pcSecKmarx (edkerk/pcSecYeastSpecies): Transport (part 20 of 103)
Organism: an organism or community that the file does not name
21455 reactions and 269 genes.
The model file names no subsystems; reactions are grouped by the subsystem or pathway that their identifiers have in BiGG, VMH, KEGG or MetaCyc, so a group may be only a fragment of its pathway.

reaction | equation | compartment | EC | gene rule | PMID
diffusion: 2-(alpha-hydroxyethyl)thiamine diphosphate [m]=>[c] | 2-(alpha-hydroxyethyl)thiamine diphosphate [mitochondrion] → 2-(alpha-hydroxyethyl)thiamine diphosphate [cytoplasm] | several | - | KLMA_30208 | -
diffusion: 2-phenylethanol [e]<=>[c] | 2-phenylethanol [extracellular] ⇌ 2-phenylethanol [cytoplasm] | several | - | - | -
diffusion: 2-phenylethanol [m]<=>[c] | 2-phenylethanol [mitochondrion] ⇌ 2-phenylethanol [cytoplasm] | several | - | - | -
diffusion: 3-methylbutanal[c]<=>[e] | 3-methylbutanal [cytoplasm] ⇌ 3-methylbutanal [extracellular] | several | - | - | -
diffusion: 3-methylbutanal[c]<=>[m] | 3-methylbutanal [cytoplasm] ⇌ 3-methylbutanal [mitochondrion] | several | - | - | -
diffusion: 5-formyltetrahydrofolic acid[e]<=>[c] | 5-formyltetrahydrofolic acid [extracellular] ⇌ 5-formyltetrahydrofolic acid [cytoplasm] | several | - | - | -
diffusion: 7,8-diaminononanoate[e]<=>[c] | 7,8-diaminononanoate [extracellular] ⇌ 7,8-diaminononanoate [cytoplasm] | several | - | - | -
diffusion: 9H-xanthine[e]<=>[c] | 9H-xanthine [extracellular] ⇌ 9H-xanthine [cytoplasm] | several | - | - | -
diffusion: acetaldehyde[e]<=>[c] | acetaldehyde [extracellular] ⇌ acetaldehyde [cytoplasm] | several | - | - | -
diffusion: acetaldehyde[m]<=>[c] | acetaldehyde [mitochondrion] ⇌ acetaldehyde [cytoplasm] | several | - | - | -
diffusion: ADP [e]<=>[c] | ADP [extracellular] → ADP [cytoplasm] | several | - | KLMA_30234 | -
diffusion: ADP [e]<=>[c] | ADP [cytoplasm] → ADP [extracellular] | several | - | KLMA_30234 | -
diffusion: allantoate[e]=>[c] | allantoate [extracellular] → allantoate [cytoplasm] | several | - | KLMA_50040 | -
diffusion: allantoate[e]=>[c] | allantoate [extracellular] → allantoate [cytoplasm] | several | - | KLMA_20833 | -
diffusion: allantoate[e]=>[c] | allantoate [extracellular] → allantoate [cytoplasm] | several | - | KLMA_50637 | -
diffusion: allantoate[e]=>[c] | allantoate [extracellular] → allantoate [cytoplasm] | several | - | KLMA_10106 | -
diffusion: allantoate[e]=>[c] | allantoate [extracellular] → allantoate [cytoplasm] | several | - | KLMA_60074 | -
diffusion: allantoate[e]=>[c] | allantoate [extracellular] → allantoate [cytoplasm] | several | - | KLMA_10394 | -
diffusion: allantoate[e]=>[c] | allantoate [extracellular] → allantoate [cytoplasm] | several | - | KLMA_10071 | -
diffusion: allantoate[e]=>[c] | allantoate [extracellular] → allantoate [cytoplasm] | several | - | KLMA_80054 | -
diffusion: allantoate[e]=>[c] | allantoate [extracellular] → allantoate [cytoplasm] | several | - | KLMA_30509 | -
diffusion: allantoate[e]=>[c] | allantoate [extracellular] → allantoate [cytoplasm] | several | - | KLMA_10107 | -
diffusion: allantoate[e]=>[c] | allantoate [extracellular] → allantoate [cytoplasm] | several | - | KLMA_30073 | -
diffusion: allantoate[e]=>[c] | allantoate [extracellular] → allantoate [cytoplasm] | several | - | KLMA_70214 | -
diffusion: allantoate[e]=>[c] | allantoate [extracellular] → allantoate [cytoplasm] | several | - | KLMA_30017 | -
diffusion: allantoate[e]=>[c] | allantoate [extracellular] → allantoate [cytoplasm] | several | - | KLMA_60221 | -
diffusion: allantoate[e]=>[c] | allantoate [extracellular] → allantoate [cytoplasm] | several | - | KLMA_50232 | -
diffusion: allantoate[e]=>[c] | allantoate [extracellular] → allantoate [cytoplasm] | several | - | KLMA_30352 | -
diffusion: allantoate[e]=>[c] | allantoate [extracellular] → allantoate [cytoplasm] | several | - | KLMA_50507 | -
diffusion: allantoate[e]=>[c] | allantoate [extracellular] → allantoate [cytoplasm] | several | - | KLMA_10532 | -
diffusion: allantoate[e]=>[c] | allantoate [extracellular] → allantoate [cytoplasm] | several | - | KLMA_10386 | -
diffusion: allantoate[e]=>[c] | allantoate [extracellular] → allantoate [cytoplasm] | several | - | KLMA_70384 | -
diffusion: allantoate[e]=>[c] | allantoate [extracellular] → allantoate [cytoplasm] | several | - | KLMA_80006 | -
diffusion: allantoate[e]=>[c] | allantoate [extracellular] → allantoate [cytoplasm] | several | - | KLMA_80007 | -
diffusion: allantoate[e]=>[c] | allantoate [extracellular] → allantoate [cytoplasm] | several | - | KLMA_10102 | -
diffusion: allantoate[e]=>[c] | allantoate [extracellular] → allantoate [cytoplasm] | several | - | KLMA_70424 | -
diffusion: allantoate[e]=>[c] | allantoate [extracellular] → allantoate [cytoplasm] | several | - | KLMA_80233 | -
diffusion: allantoate[e]=>[c] | allantoate [extracellular] → allantoate [cytoplasm] | several | - | KLMA_70152 | -
diffusion: allantoate[e]=>[c] | allantoate [extracellular] → allantoate [cytoplasm] | several | - | KLMA_80122 | -
diffusion: allantoate[e]=>[c] | allantoate [extracellular] → allantoate [cytoplasm] | several | - | KLMA_40123 | -
diffusion: allantoate[e]=>[c] | allantoate [extracellular] → allantoate [cytoplasm] | several | - | KLMA_10005 | -
diffusion: allantoin [e]=>[c] | allantoin [extracellular] → allantoin [cytoplasm] | several | - | KLMA_50040 | -
diffusion: allantoin [e]=>[c] | allantoin [extracellular] → allantoin [cytoplasm] | several | - | KLMA_20833 | -
diffusion: allantoin [e]=>[c] | allantoin [extracellular] → allantoin [cytoplasm] | several | - | KLMA_50637 | -
diffusion: allantoin [e]=>[c] | allantoin [extracellular] → allantoin [cytoplasm] | several | - | KLMA_10106 | -
diffusion: allantoin [e]=>[c] | allantoin [extracellular] → allantoin [cytoplasm] | several | - | KLMA_60074 | -
diffusion: allantoin [e]=>[c] | allantoin [extracellular] → allantoin [cytoplasm] | several | - | KLMA_10394 | -
diffusion: allantoin [e]=>[c] | allantoin [extracellular] → allantoin [cytoplasm] | several | - | KLMA_10071 | -
diffusion: allantoin [e]=>[c] | allantoin [extracellular] → allantoin [cytoplasm] | several | - | KLMA_80054 | -
diffusion: allantoin [e]=>[c] | allantoin [extracellular] → allantoin [cytoplasm] | several | - | KLMA_30509 | -
diffusion: allantoin [e]=>[c] | allantoin [extracellular] → allantoin [cytoplasm] | several | - | KLMA_10107 | -
diffusion: allantoin [e]=>[c] | allantoin [extracellular] → allantoin [cytoplasm] | several | - | KLMA_30073 | -
diffusion: allantoin [e]=>[c] | allantoin [extracellular] → allantoin [cytoplasm] | several | - | KLMA_70214 | -
diffusion: allantoin [e]=>[c] | allantoin [extracellular] → allantoin [cytoplasm] | several | - | KLMA_30017 | -
diffusion: allantoin [e]=>[c] | allantoin [extracellular] → allantoin [cytoplasm] | several | - | KLMA_60221 | -
diffusion: allantoin [e]=>[c] | allantoin [extracellular] → allantoin [cytoplasm] | several | - | KLMA_50232 | -
diffusion: allantoin [e]=>[c] | allantoin [extracellular] → allantoin [cytoplasm] | several | - | KLMA_30352 | -
diffusion: allantoin [e]=>[c] | allantoin [extracellular] → allantoin [cytoplasm] | several | - | KLMA_50507 | -
diffusion: allantoin [e]=>[c] | allantoin [extracellular] → allantoin [cytoplasm] | several | - | KLMA_10532 | -
diffusion: allantoin [e]=>[c] | allantoin [extracellular] → allantoin [cytoplasm] | several | - | KLMA_10386 | -
diffusion: allantoin [e]=>[c] | allantoin [extracellular] → allantoin [cytoplasm] | several | - | KLMA_70384 | -
diffusion: allantoin [e]=>[c] | allantoin [extracellular] → allantoin [cytoplasm] | several | - | KLMA_80006 | -
diffusion: allantoin [e]=>[c] | allantoin [extracellular] → allantoin [cytoplasm] | several | - | KLMA_80007 | -
diffusion: allantoin [e]=>[c] | allantoin [extracellular] → allantoin [cytoplasm] | several | - | KLMA_10102 | -
diffusion: allantoin [e]=>[c] | allantoin [extracellular] → allantoin [cytoplasm] | several | - | KLMA_70424 | -
diffusion: allantoin [e]=>[c] | allantoin [extracellular] → allantoin [cytoplasm] | several | - | KLMA_80233 | -
diffusion: allantoin [e]=>[c] | allantoin [extracellular] → allantoin [cytoplasm] | several | - | KLMA_70152 | -
diffusion: allantoin [e]=>[c] | allantoin [extracellular] → allantoin [cytoplasm] | several | - | KLMA_80122 | -
diffusion: allantoin [e]=>[c] | allantoin [extracellular] → allantoin [cytoplasm] | several | - | KLMA_40123 | -
diffusion: allantoin [e]=>[c] | allantoin [extracellular] → allantoin [cytoplasm] | several | - | KLMA_10005 | -
diffusion: alpha-D-glucosamine 6-phosphate[e]<=>[c] | alpha-D-glucosamine 6-phosphate [extracellular] ⇌ alpha-D-glucosamine 6-phosphate [cytoplasm] | several | - | - | -
diffusion: ammonium [e]<=>[c] | ammonium [extracellular] → ammonium [cytoplasm] | several | - | KLMA_20009 | -
diffusion: ammonium [e]<=>[c] | ammonium [cytoplasm] → ammonium [extracellular] | several | - | KLMA_20009 | -
diffusion: ammonium [e]<=>[c] | ammonium [extracellular] → ammonium [cytoplasm] | several | - | KLMA_20099 | -
diffusion: ammonium [e]<=>[c] | ammonium [cytoplasm] → ammonium [extracellular] | several | - | KLMA_20099 | -
diffusion: ammonium [e]<=>[c] | ammonium [extracellular] → ammonium [cytoplasm] | several | - | KLMA_70455 | -
diffusion: ammonium [e]<=>[c] | ammonium [cytoplasm] → ammonium [extracellular] | several | - | KLMA_70455 | -
diffusion: ammonium [e]<=>[c] | ammonium [extracellular] → ammonium [cytoplasm] | several | - | KLMA_20586 | -
diffusion: ammonium [e]<=>[c] | ammonium [cytoplasm] → ammonium [extracellular] | several | - | KLMA_20586 | -
diffusion: ammonium [e]<=>[c] | ammonium [extracellular] → ammonium [cytoplasm] | several | - | KLMA_20587 | -
diffusion: ammonium [e]<=>[c] | ammonium [cytoplasm] → ammonium [extracellular] | several | - | KLMA_20587 | -
diffusion: ammonium [e]<=>[c] | ammonium [extracellular] → ammonium [cytoplasm] | several | - | KLMA_20766 | -
diffusion: ammonium [e]<=>[c] | ammonium [cytoplasm] → ammonium [extracellular] | several | - | KLMA_20766 | -
diffusion: ammonium [e]<=>[c] | ammonium [extracellular] → ammonium [cytoplasm] | several | - | KLMA_70289 | -
diffusion: ammonium [e]<=>[c] | ammonium [cytoplasm] → ammonium [extracellular] | several | - | KLMA_70289 | -
diffusion: ammonium [m]<=>[c] | ammonium [mitochondrion] ⇌ ammonium [cytoplasm] | several | - | - | -
diffusion: ATP [e]<=>[c] | ATP [extracellular] → ATP [cytoplasm] | several | - | KLMA_30234 | -
diffusion: ATP [e]<=>[c] | ATP [cytoplasm] → ATP [extracellular] | several | - | KLMA_30234 | -
diffusion: ATP [e]<=>[c] | ATP [extracellular] → ATP [cytoplasm] | several | - | KLMA_20691 | -
diffusion: ATP [e]<=>[c] | ATP [cytoplasm] → ATP [extracellular] | several | - | KLMA_20691 | -
diffusion: ATP [e]<=>[c] | ATP [extracellular] → ATP [cytoplasm] | several | - | KLMA_60040 | -
diffusion: ATP [e]<=>[c] | ATP [cytoplasm] → ATP [extracellular] | several | - | KLMA_60040 | -
diffusion: ATP [e]<=>[c] | ATP [extracellular] → ATP [cytoplasm] | several | - | KLMA_20459 | -
diffusion: ATP [e]<=>[c] | ATP [cytoplasm] → ATP [extracellular] | several | - | KLMA_20459 | -
diffusion: ATP [e]<=>[c] | ATP [extracellular] → ATP [cytoplasm] | several | - | KLMA_80367 | -
diffusion: ATP [e]<=>[c] | ATP [cytoplasm] → ATP [extracellular] | several | - | KLMA_80367 | -
diffusion: ATP [e]<=>[c] | ATP [extracellular] → ATP [cytoplasm] | several | - | KLMA_50592 | -
diffusion: ATP [e]<=>[c] | ATP [cytoplasm] → ATP [extracellular] | several | - | KLMA_50592 | -
diffusion: ATP [e]<=>[c] | ATP [extracellular] → ATP [cytoplasm] | several | - | KLMA_10712 | -
diffusion: ATP [e]<=>[c] | ATP [cytoplasm] → ATP [extracellular] | several | - | KLMA_10712 | -
diffusion: ATP [e]<=>[c] | ATP [extracellular] → ATP [cytoplasm] | several | - | KLMA_50274 | -
diffusion: ATP [e]<=>[c] | ATP [cytoplasm] → ATP [extracellular] | several | - | KLMA_50274 | -
diffusion: beta-alanine [e]=>[c] | beta-alanine [extracellular] → beta-alanine [cytoplasm] | several | - | KLMA_40152 | -
diffusion: beta-alanine [e]=>[c] | beta-alanine [extracellular] → beta-alanine [cytoplasm] | several | - | KLMA_10689 | -
diffusion: beta-alanine [e]=>[c] | beta-alanine [extracellular] → beta-alanine [cytoplasm] | several | - | KLMA_50112 | -
diffusion: beta-alanine [e]=>[c] | beta-alanine [extracellular] → beta-alanine [cytoplasm] | several | - | KLMA_70218 | -
diffusion: beta-alanine [e]=>[c] | beta-alanine [extracellular] → beta-alanine [cytoplasm] | several | - | KLMA_10527 | -
diffusion: beta-alanine [e]=>[c] | beta-alanine [extracellular] → beta-alanine [cytoplasm] | several | - | KLMA_80235 | -
diffusion: bicarbonate [m]=>[c] | bicarbonate [mitochondrion] → bicarbonate [cytoplasm] | several | - | KLMA_30208 | -
antiport: bicarbonate, sulphate [c]<=>[e] | bicarbonate [cytoplasm] + sulphate [extracellular] → sulphate [cytoplasm] + bicarbonate [extracellular] | several | - | KLMA_70436 | -
antiport: bicarbonate, sulphate [c]<=>[e] | sulphate [cytoplasm] + bicarbonate [extracellular] → bicarbonate [cytoplasm] + sulphate [extracellular] | several | - | KLMA_70436 | -
antiport: bicarbonate, sulphate [c]<=>[e] | bicarbonate [cytoplasm] + sulphate [extracellular] → sulphate [cytoplasm] + bicarbonate [extracellular] | several | - | KLMA_40147 | -
antiport: bicarbonate, sulphate [c]<=>[e] | sulphate [cytoplasm] + bicarbonate [extracellular] → bicarbonate [cytoplasm] + sulphate [extracellular] | several | - | KLMA_40147 | -
diffusion: bicarbonate [e]<=>[c] | bicarbonate [cytoplasm] → bicarbonate [extracellular] | several | - | KLMA_20691 | -
diffusion: bicarbonate [e]<=>[c] | bicarbonate [extracellular] → bicarbonate [cytoplasm] | several | - | KLMA_20691 | -
diffusion: bicarbonate [e]<=>[c] | bicarbonate [cytoplasm] → bicarbonate [extracellular] | several | - | KLMA_60040 | -
diffusion: bicarbonate [e]<=>[c] | bicarbonate [extracellular] → bicarbonate [cytoplasm] | several | - | KLMA_60040 | -
diffusion: bicarbonate [e]<=>[c] | bicarbonate [cytoplasm] → bicarbonate [extracellular] | several | - | KLMA_20459 | -
diffusion: bicarbonate [e]<=>[c] | bicarbonate [extracellular] → bicarbonate [cytoplasm] | several | - | KLMA_20459 | -
diffusion: bicarbonate [e]<=>[c] | bicarbonate [cytoplasm] → bicarbonate [extracellular] | several | - | KLMA_80367 | -
diffusion: bicarbonate [e]<=>[c] | bicarbonate [extracellular] → bicarbonate [cytoplasm] | several | - | KLMA_80367 | -
diffusion: bicarbonate [e]<=>[c] | bicarbonate [cytoplasm] → bicarbonate [extracellular] | several | - | KLMA_50592 | -
diffusion: bicarbonate [e]<=>[c] | bicarbonate [extracellular] → bicarbonate [cytoplasm] | several | - | KLMA_50592 | -
diffusion: bicarbonate [e]<=>[c] | bicarbonate [cytoplasm] → bicarbonate [extracellular] | several | - | KLMA_10712 | -
diffusion: bicarbonate [e]<=>[c] | bicarbonate [extracellular] → bicarbonate [cytoplasm] | several | - | KLMA_10712 | -
diffusion: bicarbonate [e]<=>[c] | bicarbonate [cytoplasm] → bicarbonate [extracellular] | several | - | KLMA_50274 | -
diffusion: bicarbonate [e]<=>[c] | bicarbonate [extracellular] → bicarbonate [cytoplasm] | several | - | KLMA_50274 | -
symport: H+, sulphate [e]=>[c] | H+ [extracellular] + sulphate [extracellular] → H+ [cytoplasm] + sulphate [cytoplasm] | several | - | KLMA_70436 | -
antiport: formate, sulphate [c]<=>[e] | sulphate [cytoplasm] + formate [extracellular] → formate [cytoplasm] + sulphate [extracellular] | several | - | KLMA_70436 | -
antiport: formate, sulphate [c]<=>[e] | formate [cytoplasm] + sulphate [extracellular] → sulphate [cytoplasm] + formate [extracellular] | several | - | KLMA_70436 | -
antiport: formate, sulphate [c]<=>[e] | sulphate [cytoplasm] + formate [extracellular] → formate [cytoplasm] + sulphate [extracellular] | several | - | KLMA_40147 | -
antiport: formate, sulphate [c]<=>[e] | formate [cytoplasm] + sulphate [extracellular] → sulphate [cytoplasm] + formate [extracellular] | several | - | KLMA_40147 | -
diffusion: formate [e]<=>[c] | formate [extracellular] → formate [cytoplasm] | several | - | KLMA_20691 | -
diffusion: formate [c]<=>[m] | formate [cytoplasm] → formate [mitochondrion] | several | - | KLMA_60040 | -
diffusion: formate [c]<=>[m] | formate [mitochondrion] → formate [cytoplasm] | several | - | KLMA_60040 | -
diffusion: formate [e]<=>[c] | formate [cytoplasm] → formate [extracellular] | several | - | KLMA_20691 | -
diffusion: formate [e]<=>[c] | formate [extracellular] → formate [cytoplasm] | several | - | KLMA_60040 | -
diffusion: formate [e]<=>[c] | formate [cytoplasm] → formate [extracellular] | several | - | KLMA_60040 | -
diffusion: formate [e]<=>[c] | formate [extracellular] → formate [cytoplasm] | several | - | KLMA_60323 | -
diffusion: formate [e]<=>[c] | formate [cytoplasm] → formate [extracellular] | several | - | KLMA_60323 | -
diffusion: formate [e]<=>[c] | formate [extracellular] → formate [cytoplasm] | several | - | KLMA_20423 | -
diffusion: formate [e]<=>[c] | formate [cytoplasm] → formate [extracellular] | several | - | KLMA_20423 | -
diffusion: formate [e]<=>[c] | formate [extracellular] → formate [cytoplasm] | several | - | KLMA_20459 | -
diffusion: formate [e]<=>[c] | formate [cytoplasm] → formate [extracellular] | several | - | KLMA_20459 | -
diffusion: formate [e]<=>[c] | formate [extracellular] → formate [cytoplasm] | several | - | KLMA_80367 | -
diffusion: formate [e]<=>[c] | formate [cytoplasm] → formate [extracellular] | several | - | KLMA_80367 | -
diffusion: formate [e]<=>[c] | formate [extracellular] → formate [cytoplasm] | several | - | KLMA_50592 | -
diffusion: formate [e]<=>[c] | formate [cytoplasm] → formate [extracellular] | several | - | KLMA_50592 | -
diffusion: formate [e]<=>[c] | formate [extracellular] → formate [cytoplasm] | several | - | KLMA_10712 | -
diffusion: formate [e]<=>[c] | formate [cytoplasm] → formate [extracellular] | several | - | KLMA_10712 | -
diffusion: formate [e]<=>[c] | formate [extracellular] → formate [cytoplasm] | several | - | KLMA_50274 | -
diffusion: formate [e]<=>[c] | formate [cytoplasm] → formate [extracellular] | several | - | KLMA_50274 | -
diffusion: formate [m]=>[c] | formate [mitochondrion] → formate [cytoplasm] | several | - | KLMA_30208 | -
antiport: H+ vs sulphate [e]<=>[c] | sulphate [cytoplasm] + H+ [extracellular] → H+ [cytoplasm] + sulphate [extracellular] | several | - | KLMA_70354 | -
symport: H+, sulphate [e]=>[c] | H+ [extracellular] + sulphate [extracellular] → H+ [cytoplasm] + sulphate [cytoplasm] | several | - | KLMA_40147 | -
antiport: H+ vs sulphate [e]<=>[c] | sulphate [cytoplasm] + H+ [extracellular] → H+ [cytoplasm] + sulphate [extracellular] | several | - | KLMA_60531 | -
antiport: H+ vs sulphate [e]<=>[c] | H+ [cytoplasm] + sulphate [extracellular] → sulphate [cytoplasm] + H+ [extracellular] | several | - | KLMA_70354 | -
antiport: H+ vs sulphate [e]<=>[c] | sulphate [cytoplasm] + H+ [extracellular] → H+ [cytoplasm] + sulphate [extracellular] | several | - | KLMA_30093 | -
antiport: H+ vs sulphate [e]<=>[c] | H+ [cytoplasm] + sulphate [extracellular] → sulphate [cytoplasm] + H+ [extracellular] | several | - | KLMA_60531 | -
antiport: H+ vs sulphate [e]<=>[c] | sulphate [cytoplasm] + H+ [extracellular] → H+ [cytoplasm] + sulphate [extracellular] | several | - | KLMA_20795 | -
antiport: H+ vs sulphate [e]<=>[c] | H+ [cytoplasm] + sulphate [extracellular] → sulphate [cytoplasm] + H+ [extracellular] | several | - | KLMA_30093 | -
antiport: H+ vs sulphate [e]<=>[c] | sulphate [cytoplasm] + H+ [extracellular] → H+ [cytoplasm] + sulphate [extracellular] | several | - | KLMA_50433 | -
antiport: H+ vs sulphate [e]<=>[c] | H+ [cytoplasm] + sulphate [extracellular] → sulphate [cytoplasm] + H+ [extracellular] | several | - | KLMA_20795 | -
antiport: H+ vs sulphate [e]<=>[c] | sulphate [cytoplasm] + H+ [extracellular] → H+ [cytoplasm] + sulphate [extracellular] | several | - | KLMA_80068 | -
antiport: H+ vs sulphate [e]<=>[c] | H+ [cytoplasm] + sulphate [extracellular] → sulphate [cytoplasm] + H+ [extracellular] | several | - | KLMA_50433 | -
diffusion: sulphate [e]<=>[c] | sulphate [cytoplasm] → sulphate [extracellular] | several | - | KLMA_40147 | -
antiport: H+ vs sulphate [e]<=>[c] | H+ [cytoplasm] + sulphate [extracellular] → sulphate [cytoplasm] + H+ [extracellular] | several | - | KLMA_80068 | -
diffusion: sulphate [e]<=>[c] | sulphate [cytoplasm] → sulphate [extracellular] | several | - | KLMA_20691 | -
diffusion: sulphate [e]<=>[c] | sulphate [extracellular] → sulphate [cytoplasm] | several | - | KLMA_40147 | -
diffusion: sulphate [e]<=>[c] | sulphate [cytoplasm] → sulphate [extracellular] | several | - | KLMA_20368 | -
diffusion: sulphate [e]<=>[c] | sulphate [extracellular] → sulphate [cytoplasm] | several | - | KLMA_20691 | -
diffusion: sulphate [e]<=>[c] | sulphate [cytoplasm] → sulphate [extracellular] | several | - | KLMA_20505 | -
diffusion: sulphate [e]<=>[c] | sulphate [extracellular] → sulphate [cytoplasm] | several | - | KLMA_20368 | -
diffusion: sulphate [e]<=>[c] | sulphate [cytoplasm] → sulphate [extracellular] | several | - | KLMA_10598 | -
diffusion: sulphate [e]<=>[c] | sulphate [extracellular] → sulphate [cytoplasm] | several | - | KLMA_20505 | -
diffusion: sulphate [e]<=>[c] | sulphate [cytoplasm] → sulphate [extracellular] | several | - | KLMA_20459 | -
diffusion: sulphate [e]<=>[c] | sulphate [extracellular] → sulphate [cytoplasm] | several | - | KLMA_10598 | -
diffusion: sulphate [e]<=>[c] | sulphate [cytoplasm] → sulphate [extracellular] | several | - | KLMA_80367 | -
diffusion: sulphate [e]<=>[c] | sulphate [extracellular] → sulphate [cytoplasm] | several | - | KLMA_20459 | -
diffusion: sulphate [e]<=>[c] | sulphate [cytoplasm] → sulphate [extracellular] | several | - | KLMA_50592 | -
diffusion: sulphate [e]<=>[c] | sulphate [extracellular] → sulphate [cytoplasm] | several | - | KLMA_80367 | -
diffusion: sulphate [e]<=>[c] | sulphate [cytoplasm] → sulphate [extracellular] | several | - | KLMA_10712 | -
diffusion: sulphate [e]<=>[c] | sulphate [extracellular] → sulphate [cytoplasm] | several | - | KLMA_50592 | -
diffusion: sulphate [e]<=>[c] | sulphate [cytoplasm] → sulphate [extracellular] | several | - | KLMA_50274 | -
diffusion: sulphate [e]<=>[c] | sulphate [extracellular] → sulphate [cytoplasm] | several | - | KLMA_10712 | -
diffusion: sulphate [e]<=>[c] | sulphate [extracellular] → sulphate [cytoplasm] | several | - | KLMA_50274 | -
diffusion: butanoyl-CoA [c]<=>[m] | butanoyl-CoA [cytoplasm] ⇌ butanoyl-CoA [mitochondrion] | several | - | - | -
diffusion: butyrate[e]<=>[c] | butyrate [extracellular] ⇌ butyrate [cytoplasm] | several | - | - | -
diffusion: carbon dioxide [e]<=>[c] | carbon dioxide [extracellular] ⇌ carbon dioxide [cytoplasm] | several | - | - | -
diffusion: carbon dioxide [m]<=>[c] | carbon dioxide [mitochondrion] ⇌ carbon dioxide [cytoplasm] | several | - | - | -
diffusion: D-glucosamine [e]=>[c] | D-glucosamine [extracellular] → D-glucosamine [cytoplasm] | several | - | - | -
diffusion: dihydroxyacetone phosphate [c]<=>[m] | dihydroxyacetone phosphate [cytoplasm] ⇌ dihydroxyacetone phosphate [mitochondrion] | several | - | - | -
diffusion: ethyl acetate [c]=>[e] | ethyl acetate [cytoplasm] → ethyl acetate [extracellular] | several | - | - | -
diffusion: fecosterol [c]<=>[r] | fecosterol [cytoplasm] ⇌ fecosterol[endoplasmic reticulum] | several | - | - | -
diffusion: G00006 [c]<=>[r] | G00006 [cytoplasm] ⇌ G00006[endoplasmic reticulum] | several | - | - | -
diffusion: G00009 [c]<=>[r] | G00009 [cytoplasm] ⇌ G00009[endoplasmic reticulum] | several | - | - | -
diffusion: G10617 [c]<=>[r] | G10617 [cytoplasm] ⇌ G10617[endoplasmic reticulum] | several | - | - | -
diffusion: glutathione disulfide[e]=>[c] | glutathione disulfide [extracellular] → glutathione disulfide [cytoplasm] | several | - | - | -
diffusion: glutathione[e]=>[c] | glutathione [extracellular] → glutathione [cytoplasm] | several | - | KLMA_20004 | -
diffusion: glycolaldehyde [e]<=>[c] | glycolaldehyde [extracellular] ⇌ glycolaldehyde [cytoplasm] | several | - | - | -
diffusion: glyoxylate[c]<=>[e] | glyoxylate [cytoplasm] ⇌ glyoxylate [extracellular] | several | - | - | -
diffusion: GTP [c]<=>[m] | GTP [cytoplasm] → GTP [mitochondrion] | several | - | KLMA_60040 | -
diffusion: GTP [c]<=>[m] | GTP [mitochondrion] → GTP [cytoplasm] | several | - | KLMA_60040 | -
diffusion: GTP [m]=>[c] | GTP [mitochondrion] → GTP [cytoplasm] | several | - | KLMA_30208 | -
diffusion: H+ [c]=>[e] | 2 H+ [cytoplasm] → 2 H+ [extracellular] | several | - | KLMA_90003 | -
diffusion: H+ [e]<=>[c] | H+ [cytoplasm] → H+ [extracellular] | several | - | KLMA_20691 | -
diffusion: H+ [e]<=>[c] | H+ [extracellular] → H+ [cytoplasm] | several | - | KLMA_20691 | -
diffusion: H+ [e]<=>[c] | H+ [cytoplasm] → H+ [extracellular] | several | - | KLMA_20459 | -
diffusion: H+ [e]<=>[c] | H+ [extracellular] → H+ [cytoplasm] | several | - | KLMA_20459 | -
diffusion: H+ [e]<=>[c] | H+ [cytoplasm] → H+ [extracellular] | several | - | KLMA_80367 | -
diffusion: H+ [e]<=>[c] | H+ [extracellular] → H+ [cytoplasm] | several | - | KLMA_80367 | -
diffusion: H+ [e]<=>[c] | H+ [cytoplasm] → H+ [extracellular] | several | - | KLMA_50592 | -
diffusion: H+ [e]<=>[c] | H+ [extracellular] → H+ [cytoplasm] | several | - | KLMA_50592 | -
diffusion: H+ [e]<=>[c] | H+ [cytoplasm] → H+ [extracellular] | several | - | KLMA_10712 | -
diffusion: H+ [e]<=>[c] | H+ [extracellular] → H+ [cytoplasm] | several | - | KLMA_10712 | -
diffusion: H+ [e]<=>[c] | H+ [cytoplasm] → H+ [extracellular] | several | - | KLMA_50274 | -
diffusion: H+ [e]<=>[c] | H+ [extracellular] → H+ [cytoplasm] | several | - | KLMA_50274 | -
diffusion: H2O [e]<=>[c] | H2O [extracellular] → H2O [cytoplasm] | several | - | KLMA_30348 | -
diffusion: H2O [e]<=>[c] | H2O [cytoplasm] → H2O [extracellular] | several | - | KLMA_30348 | -
diffusion: H2O [e]<=>[c] | H2O [extracellular] → H2O [cytoplasm] | several | - | KLMA_50447 | -
diffusion: H2O [e]<=>[c] | H2O [cytoplasm] → H2O [extracellular] | several | - | KLMA_50447 | -
diffusion: H2O [m]<=>[c] | H2O [mitochondrion] ⇌ H2O [cytoplasm] | several | - | - | -
diffusion: isoamyl acetate[c]<=>[e] | isoamyl acetate [cytoplasm] ⇌ isoamyl acetate [extracellular] | several | - | - | -
diffusion: isoamylol [c]<=>[e] | isoamylol [cytoplasm] ⇌ isoamylol [extracellular] | several | - | - | -
diffusion: isoamylol[c]<=>[m] | isoamylol [cytoplasm] ⇌ isoamylol [mitochondrion] | several | - | - | -
diffusion: isobutanol[c]<=>[e] | isobutanol [cytoplasm] ⇌ isobutanol [extracellular] | several | - | - | -
diffusion: isobutanol[c]<=>[m] | isobutanol [cytoplasm] ⇌ isobutanol [mitochondrion] | several | - | - | -
diffusion: isobutyl acetate [c]=>[e] | isobutyl acetate [cytoplasm] → isobutyl acetate [extracellular] | several | - | - | -
diffusion: isobutyraldehyde [c]<=>[e] | isobutyraldehyde [cytoplasm] ⇌ isobutyraldehyde [extracellular] | several | - | - | -
diffusion: L-arabinitol[e]<=>[c] | L-arabinitol [extracellular] ⇌ L-arabinitol [cytoplasm] | several | - | - | -
diffusion: L-glucitol[e]<=>[c] | L-glucitol [extracellular] ⇌ L-glucitol [cytoplasm] | several | - | - | -
diffusion: L-glycine [m]<=>[c] | L-glycine [mitochondrion] ⇌ L-glycine [cytoplasm] | several | - | - | -
active diffusion: L-glycine [c]=>[e] | ATP [cytoplasm] + H2O [cytoplasm] + L-glycine [cytoplasm] → H+ [cytoplasm] + ADP [cytoplasm] + phosphate [cytoplasm] + L-glycine [extracellular] | several | - | KLMA_20471 | -
active diffusion: L-glycine [e]=>[c] | ATP [cytoplasm] + H2O [cytoplasm] + L-glycine [extracellular] → H+ [cytoplasm] + ADP [cytoplasm] + phosphate [cytoplasm] + L-glycine [cytoplasm] | several | - | KLMA_10655 | -
active diffusion: L-glycine [c]=>[e] | ATP [cytoplasm] + H2O [cytoplasm] + L-glycine [cytoplasm] → H+ [cytoplasm] + ADP [cytoplasm] + phosphate [cytoplasm] + L-glycine [extracellular] | several | - | KLMA_10655 | -
active diffusion: L-glycine [e]=>[c] | ATP [cytoplasm] + H2O [cytoplasm] + L-glycine [extracellular] → H+ [cytoplasm] + ADP [cytoplasm] + phosphate [cytoplasm] + L-glycine [cytoplasm] | several | - | KLMA_40244 | -
active diffusion: L-glycine [c]=>[e] | ATP [cytoplasm] + H2O [cytoplasm] + L-glycine [cytoplasm] → H+ [cytoplasm] + ADP [cytoplasm] + phosphate [cytoplasm] + L-glycine [extracellular] | several | - | KLMA_40244 | -
active diffusion: L-glycine [e]=>[c] | ATP [cytoplasm] + H2O [cytoplasm] + L-glycine [extracellular] → H+ [cytoplasm] + ADP [cytoplasm] + phosphate [cytoplasm] + L-glycine [cytoplasm] | several | - | KLMA_40245 | -
active diffusion: L-glycine [c]=>[e] | ATP [cytoplasm] + H2O [cytoplasm] + L-glycine [cytoplasm] → H+ [cytoplasm] + ADP [cytoplasm] + phosphate [cytoplasm] + L-glycine [extracellular] | several | - | KLMA_40245 | -
active diffusion: L-glycine [e]=>[c] | ATP [cytoplasm] + H2O [cytoplasm] + L-glycine [extracellular] → H+ [cytoplasm] + ADP [cytoplasm] + phosphate [cytoplasm] + L-glycine [cytoplasm] | several | - | KLMA_10653 | -
active diffusion: L-glycine [c]=>[e] | ATP [cytoplasm] + H2O [cytoplasm] + L-glycine [cytoplasm] → H+ [cytoplasm] + ADP [cytoplasm] + phosphate [cytoplasm] + L-glycine [extracellular] | several | - | KLMA_10653 | -
symport: H+, L-glycine [e]=>[c] | H+ [extracellular] + L-glycine [extracellular] → H+ [cytoplasm] + L-glycine [cytoplasm] | several | - | KLMA_50040 | -
antiport: H+ vs L-glycine [e]<=>[c] | L-glycine [cytoplasm] + H+ [extracellular] → H+ [cytoplasm] + L-glycine [extracellular] | several | - | KLMA_30001 | -
symport: H+, L-glycine [e]=>[c] | H+ [extracellular] + L-glycine [extracellular] → H+ [cytoplasm] + L-glycine [cytoplasm] | several | - | KLMA_20833 | -
antiport: H+ vs L-glycine [e]<=>[c] | L-glycine [cytoplasm] + H+ [extracellular] → H+ [cytoplasm] + L-glycine [extracellular] | several | - | KLMA_50001 | -
symport: H+, L-glycine [e]=>[c] | H+ [extracellular] + L-glycine [extracellular] → H+ [cytoplasm] + L-glycine [cytoplasm] | several | - | KLMA_50637 | -
antiport: H+ vs L-glycine [e]<=>[c] | L-glycine [cytoplasm] + H+ [extracellular] → H+ [cytoplasm] + L-glycine [extracellular] | several | - | KLMA_50327 | -
symport: H+, L-glycine [e]=>[c] | H+ [extracellular] + L-glycine [extracellular] → H+ [cytoplasm] + L-glycine [cytoplasm] | several | - | KLMA_10106 | -
antiport: H+ vs L-glycine [e]<=>[c] | L-glycine [cytoplasm] + H+ [extracellular] → H+ [cytoplasm] + L-glycine [extracellular] | several | - | KLMA_60558 | -
symport: H+, L-glycine [e]=>[c] | H+ [extracellular] + L-glycine [extracellular] → H+ [cytoplasm] + L-glycine [cytoplasm] | several | - | KLMA_60074 | -
antiport: H+ vs L-glycine [e]<=>[c] | L-glycine [cytoplasm] + H+ [extracellular] → H+ [cytoplasm] + L-glycine [extracellular] | several | - | KLMA_70001 | -
symport: H+, L-glycine [e]=>[c] | H+ [extracellular] + L-glycine [extracellular] → H+ [cytoplasm] + L-glycine [cytoplasm] | several | - | KLMA_10394 | -
antiport: H+ vs L-glycine [e]<=>[c] | L-glycine [cytoplasm] + H+ [extracellular] → H+ [cytoplasm] + L-glycine [extracellular] | several | - | KLMA_20366 | -
symport: H+, L-glycine [e]=>[c] | H+ [extracellular] + L-glycine [extracellular] → H+ [cytoplasm] + L-glycine [cytoplasm] | several | - | KLMA_10071 | -
antiport: H+ vs L-glycine [e]<=>[c] | L-glycine [cytoplasm] + H+ [extracellular] → H+ [cytoplasm] + L-glycine [extracellular] | several | - | KLMA_30073 | -
symport: H+, L-glycine [e]=>[c] | H+ [extracellular] + L-glycine [extracellular] → H+ [cytoplasm] + L-glycine [cytoplasm] | several | - | KLMA_80054 | -
antiport: H+ vs L-glycine [e]<=>[c] | L-glycine [cytoplasm] + H+ [extracellular] → H+ [cytoplasm] + L-glycine [extracellular] | several | - | KLMA_80416 | -
symport: H+, L-glycine [e]=>[c] | H+ [extracellular] + L-glycine [extracellular] → H+ [cytoplasm] + L-glycine [cytoplasm] | several | - | KLMA_30509 | -
antiport: H+ vs L-glycine [e]<=>[c] | L-glycine [cytoplasm] + H+ [extracellular] → H+ [cytoplasm] + L-glycine [extracellular] | several | - | KLMA_50233 | -
symport: H+, L-glycine [e]=>[c] | H+ [extracellular] + L-glycine [extracellular] → H+ [cytoplasm] + L-glycine [cytoplasm] | several | - | KLMA_10107 | -
antiport: H+ vs L-glycine [e]<=>[c] | L-glycine [cytoplasm] + H+ [extracellular] → H+ [cytoplasm] + L-glycine [extracellular] | several | - | KLMA_30276 | -
symport: H+, L-glycine [e]=>[c] | H+ [extracellular] + L-glycine [extracellular] → H+ [cytoplasm] + L-glycine [cytoplasm] | several | - | KLMA_80416 | -
antiport: H+ vs L-glycine [e]<=>[c] | L-glycine [cytoplasm] + H+ [extracellular] → H+ [cytoplasm] + L-glycine [extracellular] | several | - | KLMA_80174 | -
symport: H+, L-glycine [e]=>[c] | H+ [extracellular] + L-glycine [extracellular] → H+ [cytoplasm] + L-glycine [cytoplasm] | several | - | KLMA_70214 | -
antiport: H+ vs L-glycine [e]<=>[c] | L-glycine [cytoplasm] + H+ [extracellular] → H+ [cytoplasm] + L-glycine [extracellular] | several | - | KLMA_40096 | -
symport: H+, L-glycine [e]=>[c] | H+ [extracellular] + L-glycine [extracellular] → H+ [cytoplasm] + L-glycine [cytoplasm] | several | - | KLMA_30017 | -
antiport: H+ vs L-glycine [e]<=>[c] | L-glycine [cytoplasm] + H+ [extracellular] → H+ [cytoplasm] + L-glycine [extracellular] | several | - | KLMA_20544 | -
symport: H+, L-glycine [e]=>[c] | H+ [extracellular] + L-glycine [extracellular] → H+ [cytoplasm] + L-glycine [cytoplasm] | several | - | KLMA_60221 | -
antiport: H+ vs L-glycine [e]<=>[c] | L-glycine [cytoplasm] + H+ [extracellular] → H+ [cytoplasm] + L-glycine [extracellular] | several | - | KLMA_20151 | -
symport: H+, L-glycine [e]=>[c] | H+ [extracellular] + L-glycine [extracellular] → H+ [cytoplasm] + L-glycine [cytoplasm] | several | - | KLMA_50232 | -
antiport: H+ vs L-glycine [e]<=>[c] | L-glycine [cytoplasm] + H+ [extracellular] → H+ [cytoplasm] + L-glycine [extracellular] | several | - | KLMA_40084 | -
symport: H+, L-glycine [e]=>[c] | H+ [extracellular] + L-glycine [extracellular] → H+ [cytoplasm] + L-glycine [cytoplasm] | several | - | KLMA_30352 | -
antiport: H+ vs L-glycine [e]<=>[c] | L-glycine [cytoplasm] + H+ [extracellular] → H+ [cytoplasm] + L-glycine [extracellular] | several | - | KLMA_50139 | -
symport: H+, L-glycine [e]=>[c] | H+ [extracellular] + L-glycine [extracellular] → H+ [cytoplasm] + L-glycine [cytoplasm] | several | - | KLMA_50507 | -
antiport: H+ vs L-glycine [e]<=>[c] | L-glycine [cytoplasm] + H+ [extracellular] → H+ [cytoplasm] + L-glycine [extracellular] | several | - | KLMA_10519 | -
symport: H+, L-glycine [e]=>[c] | H+ [extracellular] + L-glycine [extracellular] → H+ [cytoplasm] + L-glycine [cytoplasm] | several | - | KLMA_10532 | -
antiport: H+ vs L-glycine [e]<=>[c] | L-glycine [cytoplasm] + H+ [extracellular] → H+ [cytoplasm] + L-glycine [extracellular] | several | - | KLMA_10008 | -
symport: H+, L-glycine [e]=>[c] | H+ [extracellular] + L-glycine [extracellular] → H+ [cytoplasm] + L-glycine [cytoplasm] | several | - | KLMA_10386 | -
antiport: H+ vs L-glycine [e]<=>[c] | L-glycine [cytoplasm] + H+ [extracellular] → H+ [cytoplasm] + L-glycine [extracellular] | several | - | KLMA_10010 | -
symport: H+, L-glycine [e]=>[c] | H+ [extracellular] + L-glycine [extracellular] → H+ [cytoplasm] + L-glycine [cytoplasm] | several | - | KLMA_70384 | -
antiport: H+ vs L-glycine [e]<=>[c] | L-glycine [cytoplasm] + H+ [extracellular] → H+ [cytoplasm] + L-glycine [extracellular] | several | - | KLMA_40087 | -
symport: H+, L-glycine [e]=>[c] | H+ [extracellular] + L-glycine [extracellular] → H+ [cytoplasm] + L-glycine [cytoplasm] | several | - | KLMA_80006 | -
antiport: H+ vs L-glycine [e]<=>[c] | L-glycine [cytoplasm] + H+ [extracellular] → H+ [cytoplasm] + L-glycine [extracellular] | several | - | KLMA_10789 | -
symport: H+, L-glycine [e]=>[c] | H+ [extracellular] + L-glycine [extracellular] → H+ [cytoplasm] + L-glycine [cytoplasm] | several | - | KLMA_80007 | -
antiport: H+ vs L-glycine [e]<=>[c] | L-glycine [cytoplasm] + H+ [extracellular] → H+ [cytoplasm] + L-glycine [extracellular] | several | - | KLMA_40627 | -
symport: H+, L-glycine [e]=>[c] | H+ [extracellular] + L-glycine [extracellular] → H+ [cytoplasm] + L-glycine [cytoplasm] | several | - | KLMA_10102 | -
antiport: H+ vs L-glycine [e]<=>[c] | L-glycine [cytoplasm] + H+ [extracellular] → H+ [cytoplasm] + L-glycine [extracellular] | several | - | KLMA_80071 | -
symport: H+, L-glycine [e]=>[c] | H+ [extracellular] + L-glycine [extracellular] → H+ [cytoplasm] + L-glycine [cytoplasm] | several | - | KLMA_60557 | -
antiport: H+ vs L-glycine [e]<=>[c] | L-glycine [cytoplasm] + H+ [extracellular] → H+ [cytoplasm] + L-glycine [extracellular] | several | - | KLMA_10009 | -
symport: H+, L-glycine [e]=>[c] | H+ [extracellular] + L-glycine [extracellular] → H+ [cytoplasm] + L-glycine [cytoplasm] | several | - | KLMA_70424 | -
diffusion: L-glycine [c]=>[e] | L-glycine [cytoplasm] → L-glycine [extracellular] | several | - | KLMA_40152 | -
symport: H+, L-glycine [e]=>[c] | H+ [extracellular] + L-glycine [extracellular] → H+ [cytoplasm] + L-glycine [cytoplasm] | several | - | KLMA_80233 | -
diffusion: L-glycine [c]=>[e] | L-glycine [cytoplasm] → L-glycine [extracellular] | several | - | KLMA_10689 | -
symport: H+, L-glycine [e]=>[c] | H+ [extracellular] + L-glycine [extracellular] → H+ [cytoplasm] + L-glycine [cytoplasm] | several | - | KLMA_70152 | -
diffusion: L-glycine [c]=>[e] | L-glycine [cytoplasm] → L-glycine [extracellular] | several | - | KLMA_50112 | -
symport: H+, L-glycine [e]=>[c] | H+ [extracellular] + L-glycine [extracellular] → H+ [cytoplasm] + L-glycine [cytoplasm] | several | - | KLMA_80122 | -
diffusion: L-glycine [c]=>[e] | L-glycine [cytoplasm] → L-glycine [extracellular] | several | - | KLMA_70218 | -
symport: H+, L-glycine [e]=>[c] | H+ [extracellular] + L-glycine [extracellular] → H+ [cytoplasm] + L-glycine [cytoplasm] | several | - | KLMA_40123 | -
diffusion: L-glycine [c]=>[e] | L-glycine [cytoplasm] → L-glycine [extracellular] | several | - | KLMA_10527 | -
symport: H+, L-glycine [e]=>[c] | H+ [extracellular] + L-glycine [extracellular] → H+ [cytoplasm] + L-glycine [cytoplasm] | several | - | KLMA_10005 | -
diffusion: L-glycine [c]=>[e] | L-glycine [cytoplasm] → L-glycine [extracellular] | several | - | KLMA_80235 | -